One subsystem of AGORA 1.03 Enterococcus caccae ATCC BAA-1240, a genome-scale metabolic model of Enterococcus caccae ATCC BAA-1240: 16 reactions and 23 genes.

1. aspartate kinase, irreversible
   L-aspartate(1-) + ATP -> 4-Phospho-L-aspartate + ADP  (cytosol)
   Genes: 1158612.3.peg.714

2. aspartate-semialdehyde dehydrogenase, EC 1.2.1.11
   L-Aspartate 4-semialdehyde + NADP+ + phosphate <-> 4-Phospho-L-aspartate + H+ + NADPH  (cytosol)
   Genes: 1158612.3.peg.1694

3. choline dehydrogenase, EC 1.1.1, 1.1.1.1
   Choline + NAD+ -> betaine aldehyde + H+ + NADH  (cytosol)
   Genes: g.30368.CDS.603 or g.30368.CDS.1317 or g.30368.CDS.127 or g.30368.CDS.372

4. homoserine dehydrogenase (NADH)
   L-homoserine + NAD+ <-> L-Aspartate 4-semialdehyde + H+ + NADH  (cytosol)
   Genes: 1158612.3.peg.2551

5. homoserine dehydrogenase (NADPH), EC 1.1.1.3
   L-homoserine + NADP+ <-> L-Aspartate 4-semialdehyde + H+ + NADPH  (cytosol)
   Genes: 1158612.3.peg.2551

6. homoserine kinase, EC 2.7.1.39
   ATP + L-homoserine -> ADP + H+ + O-phosphonato-L-homoserine(2-)  (cytosol)
   Genes: 1158612.3.peg.2549

7. Threonine Synthase, EC 4.2.3.1
   H2O + O-phosphonato-L-homoserine(2-) -> phosphate + L-threonine  (cytosol)
   Genes: 1158612.3.peg.2550

8. L-Threonine Deaminase, EC 4.3.1.19
   L-threonine -> 2-Oxobutanoate + Ammonium  (cytosol)
   Genes: 1158612.3.peg.2818 or 1158612.3.peg.3028

9. 3-Phospho-D-glycerateNAD+ 2-oxidoreductase
   3-Phospho-D-glycerate + NAD+ <-> 3-phosphonatooxypyruvate(3-) + H+ + NADH  (cytosol)
   Genes: 1158612.3.peg.140 or 1158612.3.peg.763

10. Phosphoserine Transaminase, EC 2.6.1.52
   3-phosphonatooxypyruvate(3-) + L-glutamate(1-) -> 2-Oxoglutarate + O-Phospho-L-serine  (cytosol)
   Genes: 1158612.3.peg.141

11. Phosphoserine Phosphatase (L-Serine), EC 3.1.3.3
   H2O + O-Phospho-L-serine -> phosphate + L-serine  (cytosol)

12. Glycine Hydroxymethyltransferase, Reversible, EC 2.1.2.1
   L-serine + 5,6,7,8-Tetrahydrofolate <-> Glycine + H2O + 5,10-Methylenetetrahydrofolate  (cytosol)
   Genes: 1158612.3.peg.2784

13. glycine-cleavage complex, EC 1.4.4.2
   Glycine + H+ + Lipoylprotein -> S-Aminomethyldihydrolipoylprotein + CO2  (cytosol)
   Genes: g.30368.CDS.1364 or g.30368.CDS.1376

14. glycine cleavage complex, EC 2.1.2.10
   S-Aminomethyldihydrolipoylprotein + 5,6,7,8-Tetrahydrofolate -> Dihydrolipolprotein + 5,10-Methylenetetrahydrofolate + Ammonium  (cytosol)
   Genes: (g.30368.CDS.1815 and (g.30368.CDS.1752 or g.30368.CDS.515)) or g.30368.CDS.806

15. glycine-cleavage complex, EC 1.8.1.4
   Dihydrolipolprotein + NAD+ -> H+ + Lipoylprotein + NADH  (cytosol)
   Genes: g.30368.CDS.1715 or (unknown gene and (g.30368.CDS.1752 or g.30368.CDS.515)) or (g.30368.CDS.1376 and (g.30368.CDS.1752 or g.30368.CDS.515) and g.30368.CDS.1364)

16. serine-pyruvate aminotransferase, EC 2.6.1.51
   pyruvate + L-serine <-> L-alanine + 3-hydroxypyruvate  (cytosol)
   Genes: g.30368.CDS.345 and g.30368.CDS.345

Genes: 1158612.3.peg.1694, 1158612.3.peg.714, g.30368.CDS.603, g.30368.CDS.1317, g.30368.CDS.127, g.30368.CDS.372, g.30368.CDS.1364, g.30368.CDS.1376, g.30368.CDS.1815, g.30368.CDS.1752, g.30368.CDS.515, g.30368.CDS.806, g.30368.CDS.1715, 1158612.3.peg.2784, 1158612.3.peg.2551, 1158612.3.peg.2549, 1158612.3.peg.140, 1158612.3.peg.763, 1158612.3.peg.141, g.30368.CDS.345, 1158612.3.peg.2818, 1158612.3.peg.3028, 1158612.3.peg.2550

Subsystem: Glycine, serine, alanine, and threonine metabolism